One subsystem of KBase model GCF_000237145.1, a genome-scale metabolic model of Actinoplanes sp. SE50/110: 17 reactions and 25 genes.
The model file names no subsystems; reactions are grouped by the subsystem or pathway that their identifiers have in BiGG, VMH, KEGG or MetaCyc, so a group may be only a fragment of its pathway.

reaction | equation | compartment | EC | gene rule | PMID
beta-D-Glucose:NAD+ 1-oxoreductase | NAD + beta-D-Glucose <-> NADH + H+ + Gluconolactone | cytosol | 1.1.1.118, 1.1.1.47 | ACPL_RS05790 | -
beta-D-Glucose:NADP+ 1-oxoreductase | NADP + beta-D-Glucose <-> NADPH + H+ + Gluconolactone | cytosol | 1.1.1.119, 1.1.1.47 | ACPL_RS05790 | -
ATP:D-ribose 5-phosphotransferase | ATP + D-Ribose <-> ADP + H+ + ribose-5-phosphate | cytosol | 2.7.1.15 | ACPL_RS34735 and ACPL_RS36180 | -
D-ribose-5-phosphate aldose-ketose-isomerase | ribose-5-phosphate <-> D-Ribulose5-phosphate | cytosol | 5.3.1.6 | ACPL_RS06105 | -
D-Ribulose-5-phosphate 3-epimerase | D-Ribulose5-phosphate <-> D-Xylulose5-phosphate | cytosol | 5.1.3.1 | ACPL_RS31450 | -
D-Xylulose 5-phosphate D-glyceraldehyde-3-phosphate-lyase (adding phosphate; acetyl-phosphate-forming) | Phosphate + D-Xylulose5-phosphate -> H2O + Glyceraldehyde3-phosphate + Acetylphosphate | cytosol | 4.1.2.22, 4.1.2.9 | ACPL_RS11620 | -
2-dehydro-3-deoxy-D-gluconate-6-phosphate D-glyceraldehyde-3-phosphate-lyase | 2-Keto-3-deoxy-6-phosphogluconate <-> Pyruvate + Glyceraldehyde3-phosphate | cytosol | 4.1.2.-, 4.1.2.14 | ACPL_RS33225 | -
sedoheptulose-7-phosphate:D-glyceraldehyde-3-phosphate glyceronetransferase | Glyceraldehyde3-phosphate + Sedoheptulose7-phosphate <-> D-fructose-6-phosphate + D-Erythrose4-phosphate | cytosol | 2.2.1.2 | ACPL_RS08785 | -
2-deoxy-D-ribose-5-phosphate acetaldehyde-lyase (D-glyceraldehyde-3-phosphate-forming) | deoxyribose-5-phosphate <-> Acetaldehyde + Glyceraldehyde3-phosphate | cytosol | 4.1.2.4 | ACPL_RS02725 and ACPL_RS37905 | -
Sedoheptulose-7-phosphate:D-glyceraldehyde-3-phosphate glycolaldehyde transferase | Glyceraldehyde3-phosphate + Sedoheptulose7-phosphate <-> ribose-5-phosphate + D-Xylulose5-phosphate | cytosol | 2.2.1.1 | ACPL_RS08790 or (ACPL_RS36595 and ACPL_RS40460) or (ACPL_RS36600 and ACPL_RS40455) | -
ATP:D-ribose-5-phosphate diphosphotransferase | ATP + ribose-5-phosphate <-> AMP + H+ + PRPP | cytosol | 2.7.6.1 | ACPL_RS32810 and ACPL_RS38075 | -
ATP:2-dehydro-3-deoxy-D-gluconate 6-phosphotransferase | ATP + 2-keto-3-deoxygluconate <-> ADP + H+ + 2-Keto-3-deoxy-6-phosphogluconate | cytosol | 2.7.1.178, 2.7.1.45 | ACPL_RS33220 | -
Deoxyribokinase | ADP + H+ + deoxyribose-5-phosphate <-> ATP + Thyminose | cytosol | 2.7.1.15 | ACPL_RS34735 and ACPL_RS36180 | -
ATP:D-Gluconate 6-phosphotransferase | ATP + GLCN <-> ADP + H+ + 6-Phospho-D-gluconate | cytosol | 2.7.1.12 | ACPL_RS09200 | -
6-Phospho-D-gluconate:NADP+ 2-oxidoreductase (decarboxylating) | NADP + 6-Phospho-D-gluconate -> NADPH + CO2 + D-Ribulose5-phosphate | cytosol | 1.1.1.351, 1.1.1.44 | ACPL_RS13710 and ACPL_RS00015 | -
beta-D-Glucose-6-phosphate:NADP+ 1-oxoreductase | NADP + beta-D-Glucose 6-phosphate <-> NADPH + H+ + 6-phospho-D-glucono-1-5-lactone | cytosol | 1.1.1.49 | ACPL_RS27875 and ACPL_RS08780 and ACPL_RS24765 | -
6-Phospho-D-glucono-1,5-lactone lactonohydrolase | H2O + 6-phospho-D-glucono-1-5-lactone -> H+ + 6-Phospho-D-gluconate | cytosol | 3.1.1.31 | ACPL_RS08770 | -

Genes: ACPL_RS05790, ACPL_RS33225, ACPL_RS06105, ACPL_RS34735, ACPL_RS36180, ACPL_RS33220, ACPL_RS31450, ACPL_RS08770, ACPL_RS08785, ACPL_RS02725, ACPL_RS37905, ACPL_RS32810, ACPL_RS38075, ACPL_RS13710, ACPL_RS00015, ACPL_RS11620, ACPL_RS08790, ACPL_RS36595, ACPL_RS40460, ACPL_RS36600, ACPL_RS40455, ACPL_RS09200, ACPL_RS27875, ACPL_RS08780, ACPL_RS24765

Subsystem: Pentose phosphate pathway